One subsystem of 2014_09_19_dead (marichards/methanococcus), a genome-scale metabolic model of an organism or community that the file does not name: 3 reactions and 3 genes.
The model file names no subsystems; reactions are grouped by the subsystem or pathway that their identifiers have in BiGG, VMH, KEGG or MetaCyc, so a group may be only a fragment of its pathway.

- H2O + ATP + Pyruvate -> H + Phosphate + Phosphoenolpyruvate + AMP in the cytosol. ATP:pyruvate,water phosphotransferase (EC 2.7.9.2), encoded by mmp1094.
- CoA + Pyruvate -> Acetyl-CoA + Formate in the cytosol. Acetyl-CoA:formate C-acetyltransferase (EC 2.3.1.54), encoded by mmp0580.
- NADP + L-Malate <-> H + NADPH + Oxaloacetate in the cytosol. (S)-Malate:NADP+ oxidoreductase (EC 1.1.1.82), encoded by mmp0645.

Subsystem: Pyruvate metabolism